Arabidopsis_Metabolism (HAHerrmann/CBM_Matlab): im-/export
Organism: Arabidopsis thaliana
1 reaction.

Boundary reactions, cytosol, both ways: H+, proton.